Drug metabolism - other enzymes in Gardnerella vaginalis HMP9231
Subsystem of 1009464.3 (emmamglass/PATHGENN), a genome-scale metabolic model of Gardnerella vaginalis HMP9231. It holds 6 reactions and 5 genes.
The model file names no subsystems; reactions are grouped by the subsystem or pathway that their identifiers have in BiGG, VMH, KEGG or MetaCyc, so a group may be only a fragment of its pathway.
Identifiers like gvg:HMPREF0421_20441 are KEGG genes, often of other species, which seem to stand in for this genome's matching genes.

1. 6-Methylthiopurine 5'-Monophosphate Ribonucleotide:Diphosphate Phospho-D-Ribosyltransferase (rxn11766_c), EC 2.4.2.8
   PRPP + 6-Methylmercaptopurine ⇌ 6-Methylthioinosine-5'-monophosphate + PPi + H+  (cytosol)
   Genes: gvg:HMPREF0421_20441

2. 6-Thioinosine 5'-Monophosphate:Diphosphate Phospho-D-Ribosyltransferase (rxn11765_c), EC 2.4.2.8
   Mercaptopurine + PRPP ⇌ 6-Thioinosine 5'-monophosphate + PPi + H+  (cytosol)
   Genes: gvg:HMPREF0421_20441

3. 6-thioinosine 5'-monophosphate:NAD+ oxidoreductase (rxn11768_c), EC 1.1.1.205
   H2O + NAD + 6-Thioinosine 5'-monophosphate ⇌ 6-Thioxanthine 5'-monophosphate + NADH + H+  (cytosol)
   Genes: gvh:HMPREF9231_0768 or gvg:HMPREF0421_20943

4. 6-Thioxanthine 5'-Monophosphate:L-Glutamine Amido-Ligase (Amp-Forming) (rxn11772_c), EC 6.3.5.2
   H2O + ATP + L-Glutamine + 6-Thioxanthine 5'-monophosphate ⇌ 6-Thioguanosine monophosphate + PPi + AMP + L-Glutamate + 3 H+  (cytosol)
   Genes: gvh:HMPREF9231_0973

5. 6-Thioguanosine Monophosphate:Diphosphate Phospho-D-Ribosyltransferase (rxn11773_c), EC 2.4.2.8
   Thioguanine + PRPP ⇌ 6-Thioguanosine monophosphate + PPi + H+  (cytosol)
   Genes: gvg:HMPREF0421_20441

6. 5-fluorouridine:phosphate alpha-D-ribosyltransferase (rxn11757_c), EC 2.4.2.3
   5-FU + Ribose 1-phosphate → 5-Fluorouridine + Phosphate  (cytosol)
   Genes: psyt:DSAG12_03462

Genes: gvg:HMPREF0421_20441, gvh:HMPREF9231_0768, gvg:HMPREF0421_20943, psyt:DSAG12_03462, gvh:HMPREF9231_0973